One subsystem of AGORA2 Prevotella micans DSM 21469 JCM 16134, a genome-scale metabolic model of Prevotella micans DSM 21469 JCM 16134, version 2.01: 18 reactions and 2 genes.
Reactions are grouped by the subsystem they have in other AGORA2 strains.

1. Hydrolysis of L-alanyl-L-aspartate, EC 3.4.11.23
   L-alanyl-L-aspartate + Water <=> L-alanine + L-aspartate  (cytoplasm)
   Genes: JCM16134_RS09550 or JCM16134_RS04500

2. Hydrolysis of L-alanyl-L-glutamine, EC 3.4.11.23
   L-alanyl-L-glutamine + Water <=> L-alanine + L-glutamine  (cytoplasm)
   Genes: JCM16134_RS04500 or JCM16134_RS09550

3. Hydrolysis of L-alanyl-L-glutamate, EC 3.4.11.23
   L-alanyl-L-glutamate + Water <=> L-alanine + L-glutamate  (cytoplasm)
   Genes: JCM16134_RS09550 or JCM16134_RS04500

4. Hydrolysis of L-alanylglycine, EC 3.4.11.23
   L-alanylglycine + Water <=> L-alanine + Glycine  (cytoplasm)
   Genes: JCM16134_RS09550 or JCM16134_RS04500

5. Hydrolysis of L-alanyl-L-histidine, EC 3.4.11.23
   L-alanyl-L-histidine + Water <=> L-alanine + L-histidine  (cytoplasm)
   Genes: JCM16134_RS09550 or JCM16134_RS04500

6. Hydrolysis of L-alanyl-L-leucine, EC 3.4.11.23
   L-alanyl-L-leucine + Water <=> L-alanine + L-leucine  (cytoplasm)
   Genes: JCM16134_RS09550 or JCM16134_RS04500

7. Hydrolysis of L-alanyl-L-threonine, EC 3.4.11.23
   L-alanyl-L-threonine + Water <=> L-alanine + L-threonine  (cytoplasm)
   Genes: JCM16134_RS04500 or JCM16134_RS09550

8. Hydrolysis of L-methionyl-L-alanine, EC 3.4.11.23
   Water + L-methionyl-L-alanine <=> L-alanine + L-methionine  (cytoplasm)
   Genes: JCM16134_RS09550 or JCM16134_RS04500

9. Hydrolysis of Glycyl-L-methionine, EC 3.4.11.23
   Glycyl-L-methionine + Water <=> Glycine + L-methionine  (cytoplasm)
   Genes: JCM16134_RS09550 or JCM16134_RS04500

10. Hydrolysis of Glycyl-L-asparagine, EC 3.4.11.23
   Glycyl-L-asparagine + Water <=> L-asparagine + Glycine  (cytoplasm)
   Genes: JCM16134_RS09550 or JCM16134_RS04500

11. Hydrolysis of Glycyl-L-aspartate, EC 3.4.11.23
   Glycyl-L-aspartate + Water <=> L-aspartate + Glycine  (cytoplasm)
   Genes: JCM16134_RS09550 or JCM16134_RS04500

12. Hydrolysis of Glycyl-L-glutamine, EC 3.4.11.23
   Glycyl-L-glutamine + Water <=> L-glutamine + Glycine  (cytoplasm)
   Genes: JCM16134_RS09550 or JCM16134_RS04500

13. Hydrolysis of Glycyl-L-glutamate, EC 3.4.11.23
   Glycyl-L-glutamate + Water <=> L-glutamate + Glycine  (cytoplasm)
   Genes: JCM16134_RS09550 or JCM16134_RS04500

14. Hydrolysis of Glycylleucine, EC 3.4.11.2
   Glycylleucine + Water <=> Glycine + L-leucine  (cytoplasm)
   Genes: JCM16134_RS09550 or JCM16134_RS04500

15. Hydrolysis of Glycylphenylalanine, EC 3.4.11.2
   Glycylphenylalanine + Water <=> Glycine + L-phenylalanine  (cytoplasm)
   Genes: JCM16134_RS09550 or JCM16134_RS04500

16. Hydrolysis of Prolylglycine, EC 3.4.13.18
   Glycylproline + Water <=> Glycine + L-proline  (cytoplasm)
   Genes: JCM16134_RS04500 or JCM16134_RS09550

17. Hydrolysis of Glycyl-L-tyrosine, EC 3.4.11.23
   Glycyl-L-tyrosine + Water <=> Glycine + L-tyrosine  (cytoplasm)
   Genes: JCM16134_RS09550 or JCM16134_RS04500

18. Gly-Cys aminopeptidase
   Gly-Cys + Water => L-cysteine + Glycine  (cytoplasm)
   Genes: JCM16134_RS09550 or JCM16134_RS04500

Subsystem: Peptide metabolism